Entner-Doudoroff pathway III (semi-phosphorylative) in an organism or community that the file does not name
Subsystem of C_scindens_ATCC35704 (cumbof/muODE), a genome-scale metabolic model of an organism or community that the file does not name. It holds 14 reactions and 8 genes.

1. 2-phospho-D-glycerate hydro-lyase (phosphoenolpyruvate-forming) (rxn00459_c0), EC 4.2.1.11
   2-Phospho-D-glycerate <=> H2O + Phosphoenolpyruvate  (cytosol)
   Genes: CP036170_1_2109
   KEGG R00658; MetaNetX MNXR97932

2. ATP:pyruvate 2-O-phosphotransferase (rxn00148_c0), EC 2.7.1.40
   H+ + ADP + Phosphoenolpyruvate => Pyruvate + ATP  (cytosol)
   Genes: CP036170_1_1365 or CP036170_1_2836
   KEGG R00200; MetaNetX MNXR103371

3. D-4-Hydroxy-2-oxoglutarate glyoxylate-lyase (rxn15044_c0), EC 4.1.1.112
   (2R)-2-hydroxy-4-oxopentanedioate <=> Pyruvate + Glyoxalate  (cytosol)
   Genes: CP036170_1_3149 or CP036170_1_3150

4. GTP:pyruvate 2-O-phosphotransferase (rxn00304_c0), EC 2.7.1.40
   H+ + Phosphoenolpyruvate + GDP => Pyruvate + GTP  (cytosol)
   Genes: CP036170_1_1365 or CP036170_1_2836
   KEGG R00430; MetaNetX MNXR100460

5. CTP:pyruvate 2-O-phosphotransferase (rxn00411_c0), EC 2.7.1.40
   H+ + Phosphoenolpyruvate + CDP => Pyruvate + CTP  (cytosol)
   Genes: CP036170_1_1365 or CP036170_1_2836
   KEGG R00572; MetaNetX MNXR103373

6. UTP:pyruvate 2-O-phosphotransferase (rxn00460_c0), EC 2.7.1.40
   H+ + UDP + Phosphoenolpyruvate => Pyruvate + UTP  (cytosol)
   Genes: CP036170_1_1365 or CP036170_1_2836
   KEGG R00659; MetaNetX MNXR103372

7. ITP:pyruvate 2-O-phosphotransferase (rxn00517_c0), EC 2.7.1.40
   H+ + Phosphoenolpyruvate + IDP => Pyruvate + ITP  (cytosol)
   Genes: CP036170_1_1365 or CP036170_1_2836
   KEGG R00724; MetaNetX MNXR103374

8. dATP:pyruvate 2-O-phosphotransferase (rxn00840_c0), EC 2.7.1.40
   H+ + Phosphoenolpyruvate + dADP => Pyruvate + dATP  (cytosol)
   Genes: CP036170_1_1365 or CP036170_1_2836
   KEGG R01138; MetaNetX MNXR97145

9. dGTP:pyruvate 2-O-phosphotransferase (rxn01354_c0), EC 2.7.1.40
   H+ + Phosphoenolpyruvate + dGDP => Pyruvate + dGTP  (cytosol)
   Genes: CP036170_1_1365 or CP036170_1_2836
   KEGG R01858; MetaNetX MNXR95613

10. NTP:pyruvate O2-phosphotransferase (rxn01667_c0), EC 2.7.1.40
   H+ + Phosphoenolpyruvate + NDP => Pyruvate + NTP  (cytosol)
   Genes: CP036170_1_1365 or CP036170_1_2836
   KEGG R02320; MetaNetX MNXR107441

11. D-glyceraldehyde 3-phosphate:NADP+ oxidoreductase (rxn00779_c0), EC 1.2.1.9
   H2O + NADP + Glyceraldehyde3-phosphate => 2 H+ + NADPH + 3-Phosphoglycerate  (cytosol)
   KEGG R01058; MetaNetX MNXR106811

12. 2-Phospho-D-glycerate 2,3-phosphomutase (rxn01106_c0), EC 5.4.2.12
   2-Phospho-D-glycerate <=> 3-Phosphoglycerate  (cytosol)
   Genes: CP036170_1_26 or CP036170_1_3095
   KEGG R01518; MetaNetX MNXR102547

13. D-gluconate hydro-lyase (2-dehydro-3-deoxy-D-gluconate-forming) (rxn01121_c0), EC 4.2.1.140, 4.2.1.39
   GLCN => H2O + 2-keto-3-deoxygluconate  (cytosol)
   Genes: CP036170_1_2786
   MetaNetX MNXR107047

14. 3-Phospho-D-erythronate hydro-lyase (rxn02936_c0), EC 4.2.1.11
   3-Phospho-D-erythronate <=> H2O + Phosphoenol-4-deoxy-3-tetrulosonate  (cytosol)
   Genes: CP036170_1_2109
   KEGG R04206; MetaNetX MNXR108733